Organism: Homo sapiens
Category: Metabolic

Description
A triglyceride (TG, triacylglycerol, TAG, or triacylglyceride) is an ester derived from glycerol and three fatty acids. Triglycerides are the main constituents of body fat in humans and other animals, as well as vegetable fat. They are also present in the blood to enable the bidirectional transference of adipose fat and blood glucose from the liver, and are a major component of human skin oils. (Wikipedia) De novo biosynthesis of triglycerides is also known as the phosphatidic acid pathway, and it is mainly associated with the liver and adipose tissue. All membrane-localized enzymes are coloured dark green in the image. First, dihydroxyacetone phosphate (or glycerone phosphate) from glycolysis is used by the cytosolic enzyme glycerol-3-phosphate dehydrogenase [NAD(+)] to synthesize sn-glycerol 3-phosphate. Second, the mitochondrial outer membrane enzyme glycerol-3-phosphate acyltransferase esterifies an acyl-group to the sn-1 position of sn-glycerol 3-phosphate to form 1-acyl-sn-glycerol 3-phosphate (lysophosphatidic acid or LPA). The next three steps are localized to the endoplasmic reticulum membrane. The enzyme 1-acyl-sn-glycerol-3-phosphate acyltransferase converts LPA into phosphatidic acid (1,2-diacyl-sn-glycerol 3-phosphate) by esterifying an acyl-group to the sn-2 position of the glycerol backbone. Next, magnesium-dependent phosphatidate phosphatase catalyzes the conversion of phosphatidic acid into diacylglycerol. Last, the enzyme diacylglycerol O-acyltransferase synthesizes triacylglycerol from diacylglycerol and a fatty acyl-CoA.

Reactions and transport
1. NADH + Dihydroxyacetone phosphate + Hydrogen Ion => NAD + Glycerol 3-phosphate; catalysed by Glycerol-3-phosphate dehydrogenase [NAD(+)], cytoplasmic (GPD1)
2. Docosanoyl-CoA + Glycerol 3-phosphate => Coenzyme A + LPA(22:0/0:0); catalysed by Glycerol-3-phosphate acyltransferase 1, mitochondrial (GPAM)
3. Myristoleoyl-CoA + LPA(22:0/0:0) => Coenzyme A + PA(22:0/14:1(9Z)); catalysed by 1-acyl-sn-glycerol-3-phosphate acyltransferase alpha (AGPAT1)
4. PA(22:0/14:1(9Z)) + Water => DG(22:0/14:1(9Z)/0:0) + Phosphate; catalysed by Phosphatidate phosphatase LPIN1 (LPIN1)
5. DG(22:0/14:1(9Z)/0:0) + Docosanoyl-CoA => Coenzyme A + TG(22:0/14:1(9Z)/22:0); catalysed by Diacylglycerol O-acyltransferase 1 (DGAT1)

Linked pathways
Glycolysis via Dihydroxyacetone phosphate

Proteins
Glycerol-3-phosphate acyltransferase 1, mitochondrial (GPAM, Q9HCL2); Glycerol-3-phosphate dehydrogenase [NAD(+)], cytoplasmic (GPD1, P21695); 1-acyl-sn-glycerol-3-phosphate acyltransferase alpha (AGPAT1, Q99943); Diacylglycerol O-acyltransferase 1 (DGAT1, O75907); Phosphatidate phosphatase LPIN1 (LPIN1, Q14693)

Metabolites
Coenzyme A; DG(22:0/14:1(9Z)/0:0); Dihydroxyacetone phosphate; Docosanoyl-CoA; Glycerol 3-phosphate; Hydrogen Ion; LPA(22:0/0:0); Myristoleoyl-CoA; NAD; NADH; PA(22:0/14:1(9Z)); Phosphate; TG(22:0/14:1(9Z)/22:0); Water

References
PMID 18238778, PMID 21873652, PMID 16214399, PMID 8944226, PMID 24549054, PMID 7772607, PMID 14702039, PMID 17974005

Pathway: De Novo Triacylglycerol Biosynthesis TG(22:0/14:1(9Z)/22:0) (SMP0019632, PW020507)